One subsystem of SRR9205619.asm1 (Gibbons-Lab/2021_microbiome_course_data), a genome-scale metabolic model of an organism or community that the file does not name: 4 reactions and 8 genes.
The model file names no subsystems; reactions are grouped by the subsystem or pathway that their identifiers have in BiGG, VMH, KEGG or MetaCyc, so a group may be only a fragment of its pathway.

reaction | equation | compartment | EC | gene rule | PMID
Menaquinol oxidase  71 protons | 2 H+ [cytosol] + Menaquinol 7 [cytosol] + 0.5 O2 [cytosol] -> H2O [cytosol] + 2 H+ [extracellular space] + Menaquinone 7 [cytosol] | several | - | k141_285_82 or (k141_29_1 and k141_615_2) or (k141_1825_1 and k141_285_81 and k141_285_82) | -
Menauinol oxidase  72 protons | 4 H+ [cytosol] + Menaquinol 7 [cytosol] + 0.5 O2 [cytosol] -> H2O [cytosol] + 4 H+ [extracellular space] + Menaquinone 7 [cytosol] | several | - | k141_29_1 and k141_615_2 | -
FMN reductase  NADPH dependent | FMN C17H19N4O9P + H+ + NADPH -> Flavin mononucleotide reduced C17H21N4O9P + NADP+ | cytosol | - | - | -
Nitrate reductase | 2 H+ [cytosol] + Menaquinol 7 [cytosol] + Nitrate [cytosol] -> H2O [cytosol] + 2 H+ [extracellular space] + Menaquinone 7 [cytosol] + Nitrite [cytosol] | several | - | k141_2754_1 or k141_961_1 or (k141_1983_1 and k141_2754_1) | -

Subsystem: Membrane bioenergetics